1965572.0 (lanl/friendlyNets): Pentose phosphate pathway
Organism: Pseudoflavonifractor sp. An176
6 reactions and 9 genes.
The model file names no subsystems; reactions are grouped by the subsystem or pathway that their identifiers have in BiGG, VMH, KEGG or MetaCyc, so a group may be only a fragment of its pathway.

1. 2-deoxy-D-ribose-5-phosphate acetaldehyde-lyase (D-glyceraldehyde-3-phosphate-forming) (rxn00784_c0), EC 4.1.2.4
   deoxyribose-5-phosphate <=> Acetaldehyde + Glyceraldehyde3-phosphate  (cytosol)
   Genes: WP_204221450.1

2. Sedoheptulose-7-phosphate:D-glyceraldehyde-3-phosphate glycolaldehyde transferase (rxn01200_c0), EC 2.2.1.1
   Sedoheptulose7-phosphate + Glyceraldehyde3-phosphate <=> ribose-5-phosphate + D-Xylulose5-phosphate  (cytosol)
   Genes: WP_087231161.1 or WP_087232864.1 or WP_087232867.1 or WP_087231164.1

3. D-ribose-5-phosphate aldose-ketose-isomerase (rxn00777_c0), EC 5.3.1.6
   ribose-5-phosphate <=> D-Ribulose5-phosphate  (cytosol)
   Genes: WP_087234348.1

4. D-Ribulose-5-phosphate 3-epimerase (rxn01116_c0), EC 5.1.3.1
   D-Ribulose5-phosphate <=> D-Xylulose5-phosphate  (cytosol)
   Genes: WP_087231158.1 or WP_087230860.1

5. ATP:D-ribose-5-phosphate diphosphotransferase (rxn00770_c0), EC 2.7.6.1
   ATP + ribose-5-phosphate <=> AMP + H+ + PRPP  (cytosol)
   Genes: WP_087232396.1

6. sedoheptulose-7-phosphate:D-glyceraldehyde-3-phosphate glyceronetransferase (rxn01333_c0), EC 2.2.1.2
   D-fructose-6-phosphate + D-Erythrose4-phosphate => Glyceraldehyde3-phosphate + Sedoheptulose7-phosphate  (cytosol)

Genes: WP_087234348.1, WP_087231158.1, WP_087230860.1, WP_204221450.1, WP_087232396.1, WP_087231161.1, WP_087232864.1, WP_087232867.1, WP_087231164.1